EMBL GEMs Prevotella loescheii DSM 19665 JCM 12249 ATCC 15930: Transport, Outer Membrane Porin
Organism: Prevotella loescheii DSM 19665 JCM 12249 ATCC 15930
68 reactions and 3 genes.
The model file names no subsystems; reactions are grouped by the subsystem or pathway that their identifiers have in BiGG, VMH, KEGG or MetaCyc, so a group may be only a fragment of its pathway.

1. 23cAMP transport via diffusion (extracellular to periplasm)
   2',3'-Cyclic AMP [extracellular space] ⇌ 2',3'-Cyclic AMP [periplasm]

2. 23cCMP transport via diffusion (extracellular to periplasm)
   2',3'-Cyclic CMP [extracellular space] ⇌ 2',3'-Cyclic CMP [periplasm]

3. 23cGMP transport via diffusion (extracellular to periplasm)
   2',3'-Cyclic GMP [extracellular space] ⇌ 2',3'-Cyclic GMP [periplasm]

4. 23cUMP transport via diffusion (extracellular to periplasm)
   2',3'-Cyclic UMP [extracellular space] ⇌ 2',3'-Cyclic UMP [periplasm]

5. LalaDgluMdap (tripeptide) transport via diffusion (extracellular to periplasm)
   L-alanine-D-glutamate-meso-2,6-diaminoheptanedioate [extracellular space] ⇌ L-alanine-D-glutamate-meso-2,6-diaminoheptanedioate [periplasm]

6. 5-Dehydro-D-gluconate transport via diffusion (extracellular to periplasm)
   5-Dehydro-D-gluconate [extracellular space] ⇌ 5-Dehydro-D-gluconate [periplasm]

7. Acetate transport via diffusion (extracellular to periplasm)
   Acetate [extracellular space] ⇌ Acetate [periplasm]
   Genes: F453_RS0100295 [WP_018966202_1]

8. Adenine transport via diffusion (extracellular to periplasm)
   Adenine [extracellular space] ⇌ Adenine [periplasm]

9. D-alanyl-D-alanine (DalaDala) transport via diffusion (extracellular to periplasm)
   D-Alanyl-D-alanine [extracellular space] ⇌ D-Alanyl-D-alanine [periplasm]

10. L-aspartate transport via diffusion (extracellular to periplasm)
   L-Aspartate [extracellular space] ⇌ L-Aspartate [periplasm]

11. Butyrate transport via diffusion (extracellular to periplasm)
   Butyrate (n-C4:0) [extracellular space] ⇌ Butyrate (n-C4:0) [periplasm]
   Genes: F453_RS0100295 [WP_018966202_1]

12. Calcium (Ca+2) transport via diffusion (extracellular to periplasm), EC 3.6.3.8
   Calcium [extracellular space] ⇌ Calcium [periplasm]
   Genes: F453_RS0100295 [WP_018966202_1]

13. Cadmium (Cd+2) transport via diffusion (extracellular to periplasm)
   Cadmium [extracellular space] ⇌ Cadmium [periplasm]
   Genes: F453_RS0100295 [WP_018966202_1]

14. Cellobiose transport transport via diffusion extracellular to periplasm
   Cellobiose [extracellular space] ⇌ Cellobiose [periplasm]
   Genes: F453_RS0103540 [WP_018966765_1]

15. Cellobiose transport via permease
   Cellobiose [periplasm] → Cellobiose [cytosol]

16. Chloride (Cl-1) transport via diffusion (extracellular to periplasm)
   Chloride [extracellular space] ⇌ Chloride [periplasm]
   Genes: F453_RS0100295 [WP_018966202_1]

17. CO2 transport via diffusion (extracellular to periplasm)
   CO2 [extracellular space] ⇌ CO2 [periplasm]
   Genes: F453_RS0100295 [WP_018966202_1]

18. Cobalt (Co+2) transport via diffusion (extracellular to periplasm)
   Co2+ [extracellular space] ⇌ Co2+ [periplasm]
   Genes: F453_RS0100295 [WP_018966202_1]

19. Copper (Cu+2) transport via diffusion (extracellular to periplasm)
   Cu2+ [extracellular space] ⇌ Cu2+ [periplasm]
   Genes: F453_RS0100295 [WP_018966202_1]

20. L-cysteine transport via diffusion (extracellular to periplasm)
   L-Cysteine [extracellular space] ⇌ L-Cysteine [periplasm]

21. D-Alanine transport via diffusion (extracellular to periplasm)
   D-Alanine [extracellular space] ⇌ D-Alanine [periplasm]

22. D-arabinose transport via diffusion (extracellular to periplasm)
   D Arabinose [extracellular space] ⇌ D Arabinose [periplasm]
   Genes: F453_RS0103540 [WP_018966765_1]

23. Decanoate transport via diffusion (extracellular to periplasm)
   Decanoate (n-C10:0) [extracellular space] ⇌ Decanoate (n-C10:0) [periplasm]

24. Deoxyguanosine transport via diffusion (extracellular to periplasm)
   Deoxyguanosine [extracellular space] ⇌ Deoxyguanosine [periplasm]

25. Deoxyinosine transport via diffusion (extracellular to periplasm)
   Deoxyinosine [extracellular space] ⇌ Deoxyinosine [periplasm]

26. Ethanol transport via diffusion (extracellular to periplasm)
   Ethanol [extracellular space] ⇌ Ethanol [periplasm]
   Genes: F453_RS0100295 [WP_018966202_1]

27. Iron (II) transport via diffusion (extracellular to periplasm)
   Fe2+ [extracellular space] ⇌ Fe2+ [periplasm]
   Genes: F453_RS0100295 [WP_018966202_1]

28. Iron (III) transport via diffusion (extracellular to periplasm)
   Fe3+ [extracellular space] ⇌ Fe3+ [periplasm]
   Genes: F453_RS0100295 [WP_018966202_1]

29. Formate transport via diffusion (extracellular to periplasm)
   Formate [extracellular space] ⇌ Formate [periplasm]
   Genes: F453_RS0100295 [WP_018966202_1]

30. L-fucose transport via diffusion (extracellular to periplasm)
   L-Fucose [extracellular space] ⇌ L-Fucose [periplasm]

31. L-galactonate transport via diffusion (extracellular to periplasm)
   L-Galactonate [extracellular space] ⇌ L-Galactonate [periplasm]

32. D-galacturonate transport via diffusion (extracellular to periplasm)
   D-Galacturonate [extracellular space] ⇌ D-Galacturonate [periplasm]
   Genes: F453_RS0100295 [WP_018966202_1]

33. Glucose transport via diffusion (extracellular to periplasm)
   D-Glucose [extracellular space] ⇌ D-Glucose [periplasm]

34. D-glucuronat transport via diffusion (extracellular to periplasm)
   D-Glucuronate [extracellular space] ⇌ D-Glucuronate [periplasm]
   Genes: F453_RS0100295 [WP_018966202_1]

35. L-glutamine transport via diffusion (extracellular to periplasm)
   L-Glutamine [extracellular space] ⇌ L-Glutamine [periplasm]

36. Glycerol transport via diffusion (extracellular to periplasm)
   Glycerol [extracellular space] ⇌ Glycerol [periplasm]
   Genes: F453_RS0100295 [WP_018966202_1]

37. H2O transport via diffusion (extracellular to periplasm)
   H2O [extracellular space] ⇌ H2O [periplasm]
   Genes: porE [WP_018966191_1] or F453_RS0100295 [WP_018966202_1] (can also be spontaneous)

38. H2s transport via diffusion (extracellular to periplasm)
   Hydrogen sulfide [extracellular space] ⇌ Hydrogen sulfide [periplasm]

39. Hydrogen transport via diffusion (extracellular to periplasm)
   H2 [extracellular space] ⇌ H2 [periplasm]
   Genes: F453_RS0100295 [WP_018966202_1]

40. Proton transport via diffusion (extracellular to periplasm)
   H+ [extracellular space] ⇌ H+ [periplasm]
   Genes: F453_RS0100295 [WP_018966202_1]

41. Hypoxanthine transport via diffusion (extracellular to periplasm)
   Hypoxanthine [extracellular space] ⇌ Hypoxanthine [periplasm]
   Genes: F453_RS0100295 [WP_018966202_1]

42. L-isoleucine transport via diffusion (extracellular to periplasm)
   L-Isoleucine [extracellular space] ⇌ L-Isoleucine [periplasm]
   Genes: F453_RS0100295 [WP_018966202_1]

43. Potassium transport via diffusion (extracellular to periplasm)
   Potassium [extracellular space] ⇌ Potassium [periplasm]
   Genes: F453_RS0100295 [WP_018966202_1]

44. Lactose transport via diffusion (extracellular to periplasm)
   Lactose [extracellular space] ⇌ Lactose [periplasm]

45. L-leucine transport via diffusion (extracellular to periplasm)
   L-Leucine [extracellular space] ⇌ L-Leucine [periplasm]
   Genes: F453_RS0100295 [WP_018966202_1]

46. L-lysine transport via diffusion (extracellular to periplasm)
   L-Lysine [extracellular space] ⇌ L-Lysine [periplasm]
   Genes: F453_RS0100295 [WP_018966202_1]

47. Methanol transport via diffusion (extracellular to periplasm)
   Methanol [extracellular space] ⇌ Methanol [periplasm]
   Genes: F453_RS0100295 [WP_018966202_1]

48. Magnesium (Mg+2) transport via diffusion (extracellular to periplasm)
   Magnesium [extracellular space] ⇌ Magnesium [periplasm]
   Genes: F453_RS0100295 [WP_018966202_1]

49. Nitrious oxide transport via diffusion (extracellular to periplasm)
   Nitrous oxide [extracellular space] ⇌ Nitrous oxide [periplasm]

50. Sodium transport via diffusion (extracellular to periplasm)
   Sodium [extracellular space] ⇌ Sodium [periplasm]
   Genes: F453_RS0100295 [WP_018966202_1]

51. Ammonia transport via diffusion (extracellular to periplasm)
   Ammonium [extracellular space] ⇌ Ammonium [periplasm]
   Genes: F453_RS0100295 [WP_018966202_1] (can also be spontaneous)

52. Nickel transport via diffusion (extracellular to periplasm)
   Nickel [extracellular space] ⇌ Nickel [periplasm]
   Genes: F453_RS0100295 [WP_018966202_1]

53. Nitrite transport via diffusion (extracellular to periplasm)
   Nitrite [extracellular space] ⇌ Nitrite [periplasm]
   Genes: F453_RS0100295 [WP_018966202_1]

54. Nitrate transport via diffusion (extracellular to periplasm)
   Nitrate [extracellular space] ⇌ Nitrate [periplasm]
   Genes: F453_RS0100295 [WP_018966202_1]

55. Octanoate transport via diffusion (extracellular to periplasm)
   Octanoate (n-C8:0) [extracellular space] ⇌ Octanoate (n-C8:0) [periplasm]

56. Phosphate transport via diffusion (extracellular to periplasm)
   Phosphate [extracellular space] ⇌ Phosphate [periplasm]
   Genes: F453_RS0100295 [WP_018966202_1]

57. Propionate transport via diffusion
   Propionate (n-C3:0) [extracellular space] ⇌ Propionate (n-C3:0) [periplasm]
   Genes: F453_RS0100295 [WP_018966202_1]

58. L-Prolinylglycine transport via diffusion (extracellular to periplasm)
   L-Prolinylglycine [extracellular space] ⇌ L-Prolinylglycine [periplasm]

59. Pyruvate transport via diffusion (extracellular to periplasm)
   Pyruvate [extracellular space] ⇌ Pyruvate [periplasm]
   Genes: F453_RS0100295 [WP_018966202_1]

60. Ribose transport via diffusion (extracellular to periplasm)
   D-Ribose [extracellular space] ⇌ D-Ribose [periplasm]

61. Sulfite transport via diffusion (extracellular to periplasm)
   Sulfite [extracellular space] ⇌ Sulfite [periplasm]
   Genes: F453_RS0100295 [WP_018966202_1]

62. Sulfate transport via diffusion (extracellular to periplasm)
   Sulfate [extracellular space] ⇌ Sulfate [periplasm]
   Genes: F453_RS0100295 [WP_018966202_1]

63. D-tartrate transport via diffusion (extracellular to periplasm)
   D-tartrate [extracellular space] ⇌ D-tartrate [periplasm]

64. Thymidine transport via diffusion (extracellular to periplasm)
   Thymidine [extracellular space] ⇌ Thymidine [periplasm]

65. Thiosulfate transport via diffusion (extracellular to periplasm)
   Thiosulfate [extracellular space] ⇌ Thiosulfate [periplasm]
   Genes: F453_RS0100295 [WP_018966202_1]

66. L-valine transport via diffusion (extracellular to periplasm)
   L-Valine [extracellular space] ⇌ L-Valine [periplasm]
   Genes: F453_RS0100295 [WP_018966202_1]

67. Xanthosine transport via diffusion (extracellular to periplasm)
   Xanthosine [extracellular space] ⇌ Xanthosine [periplasm]

68. Zinc (Zn+2) transport via diffusion (extracellular to periplasm)
   Zinc [extracellular space] ⇌ Zinc [periplasm]
   Genes: F453_RS0100295 [WP_018966202_1]

Genes: F453_RS0100295, F453_RS0103540, porE